beta-Alanine Metabolism (SMP0430015)

Organism: Edwardsiella tarda ATCC 23685
Category: Metabolite Pathway / Metabolic
Propagated by homology from SMP0000915

Summary
Beta-Alanine metabolism starts as a product of aspartate metabolism. Aspartate is decarboxylated by aspartate 1-decarboxylase, releasing carbon dioxide and beta-alanine. Beta-Alanine is then metabolized through a pantothenate synthease resulting in pantothenic acid. Pantothenic acid then undergoes phosphorylation through an ATP-driven pantothenate kinase, resulting in D-4-phosphopantothenate. Pantothenate, vitamin B5, is a precursor for synthesis of 4'-phosphopantetheine moiety of coenzyme A and acyl carrier protein. Plants and microorganisms can synthesize pantothenate de novo, but animals must obtain it from diet. Enzymes of beta-alanine metabolism are targets for anti-microbial drugs.